One subsystem of Gut microbiome atlas model msp_0482, a genome-scale metabolic model of Mitsuokella multacida (metagenomic species pangenome msp_0482): 3 reactions.
The model file names no subsystems; reactions are grouped by the subsystem or pathway that their identifiers have in BiGG, VMH, KEGG or MetaCyc, so a group may be only a fragment of its pathway.

- L-Glutamate <-> D-Glutamate in the cytosol. L-Glutamate racemase (EC 5.1.1.3), no gene assigned.
- ATP + D-Glutamate + UDP-N-acetylmuramoyl-L-alanine -> ADP + Phosphate + H+ + UDP-N-acetylmuramoyl-L-alanyl-D-glutamate in the cytosol. UDP-N-acetylmuramoyl-L-alanine:D-glutamate ligase(ADP-forming) (EC 6.3.2.9), no gene assigned.
- ATP + L-Alanine + UDP-MurNAc -> ADP + Phosphate + H+ + UDP-N-acetylmuramoyl-L-alanine in the cytosol. UDP-N-acetylmuramate:L-alanine ligase (ADP-forming) (EC 6.3.2.8), no gene assigned.

Subsystem: D-Glutamine and D-glutamate metabolism